# Phenylalanine, tyrosine and tryptophan biosynthesis - Pseudomonas aeruginosa B136-33
KEGG pathway psg00400
Organism: Pseudomonas aeruginosa B136-33 (Prokaryotes > Bacteria > other Gammaproteobacteria > Pseudomonas)
Derived from the reference map by orthology, which does not show that the pathway is active here.
Class: Metabolism > Amino acid metabolism

Shikimate pathway, phosphoenolpyruvate + erythrose-4P => chorismate (module M00022, complete in this genome)
1) Phosphoenolpyruvate + D-Erythrose 4-phosphate => 2-Dehydro-3-deoxy-D-arabino-heptonate 7-phosphate. Phosphoenolpyruvate + D-Erythrose 4-phosphate + H2O <=> 2-Dehydro-3-deoxy-D-arabino-heptonate 7-phosphate + Orthophosphate (R01826, EC 2.5.1.54). Catalysed by 3-deoxy-7-phosphoheptulonate synthase: G655_03645, G655_10080, G655_10590, G655_15610, G655_16420.
2) 2-Dehydro-3-deoxy-D-arabino-heptonate 7-phosphate => 3-Dehydroquinate. 2-Dehydro-3-deoxy-D-arabino-heptonate 7-phosphate <=> 3-Dehydroquinate + Orthophosphate (R03083, EC 4.2.3.4). Catalysed by 3-dehydroquinate synthase: aroB (G655_26540).
3) 3-Dehydroquinate <=> 3-Dehydroshikimate. 3-Dehydroquinate <=> 3-Dehydroshikimate + H2O (R03084, EC 4.2.1.10). Catalysed by 3-dehydroquinate dehydratase II: G655_01215, G655_25560.
4) 3-Dehydroshikimate <=> Shikimate. Shikimate + NADP+ <=> 3-Dehydroshikimate + NADPH + H+ (R02413, EC 1.1.1.25). Catalysed by shikimate dehydrogenase: aroE (G655_00125).
5) Shikimate => Shikimate 3-phosphate. ATP + Shikimate <=> ADP + Shikimate 3-phosphate (R02412, EC 2.7.1.71). Catalysed by shikimate kinase: aroK (G655_26545).
6) Shikimate 3-phosphate <=> 5-O-(1-Carboxyvinyl)-3-phosphoshikimate. Phosphoenolpyruvate + Shikimate 3-phosphate <=> Orthophosphate + 5-O-(1-Carboxyvinyl)-3-phosphoshikimate (R03460, EC 2.5.1.19). Catalysed by cyclohexadieny/prephenate dehydrogenase / 3-phosphoshikimate 1-carboxyvinyltransferase: G655_09025.
7) 5-O-(1-Carboxyvinyl)-3-phosphoshikimate => Chorismate. 5-O-(1-Carboxyvinyl)-3-phosphoshikimate <=> Chorismate + Orthophosphate (R01714, EC 4.2.3.5). Catalysed by chorismate synthase: G655_16780.

Tryptophan biosynthesis, chorismate => tryptophan (module M00023, complete in this genome)
1) Chorismate => Anthranilate. Chorismate + Ammonia <=> Anthranilate + Pyruvate + H2O (R00985, EC 4.1.3.27). Catalysed by anthranilate synthase component I: G655_03080, G655_20295; anthranilate synthase component II: G655_03200, G655_20290. Alternatively: Chorismate + L-Glutamine <=> Anthranilate + Pyruvate + L-Glutamate (R00986, EC 4.1.3.27). Catalysed by anthranilate synthase component I: G655_03080, G655_20295; anthranilate synthase component II: G655_03200, G655_20290.
2) Anthranilate <=> N-(5-Phospho-D-ribosyl)anthranilate. N-(5-Phospho-D-ribosyl)anthranilate + Diphosphate <=> Anthranilate + 5-Phospho-alpha-D-ribose 1-diphosphate (R01073, EC 2.4.2.18). Catalysed by anthranilate phosphoribosyltransferase: trpD (G655_03205).
3) N-(5-Phospho-D-ribosyl)anthranilate <=> 1-(2-Carboxyphenylamino)-1-deoxy-D-ribulose 5-phosphate (R03509, EC 5.3.1.24). Catalysed by phosphoribosylanthranilate isomerase: G655_09230.
4) 1-(2-Carboxyphenylamino)-1-deoxy-D-ribulose 5-phosphate <=> Indoleglycerol phosphate. 1-(2-Carboxyphenylamino)-1-deoxy-D-ribulose 5-phosphate <=> Indoleglycerol phosphate + CO2 + H2O (R03508, EC 4.1.1.48). Catalysed by indole-3-glycerol phosphate synthase: trpC (G655_03210).
5) Indoleglycerol phosphate <=> L-Tryptophan. L-Serine + Indoleglycerol phosphate <=> L-Tryptophan + D-Glyceraldehyde 3-phosphate + H2O (R02722, EC 4.2.1.20). Catalysed by tryptophan synthase alpha chain: trpA (G655_00180); tryptophan synthase beta chain: G655_00185.

Phenylalanine biosynthesis, chorismate => phenylpyruvate => phenylalanine (module M00024, complete in this genome)
1) Chorismate <=> Prephenate (R01715, EC 5.4.99.5). Catalysed by chorismate mutase: G655_27295; chorismate mutase / prephenate dehydratase: G655_09015.
2) Prephenate => Phenylpyruvate. Prephenate <=> Phenylpyruvate + H2O + CO2 (R01373, EC 4.2.1.51, 4.2.1.91). Catalysed by cyclohexadienyl dehydratase: G655_07340; chorismate mutase / prephenate dehydratase: G655_09015.
3) Phenylpyruvate <=> L-Phenylalanine. L-Phenylalanine + 2-Oxoglutarate <=> Phenylpyruvate + L-Glutamate (R00694, EC 2.6.1.1, 2.6.1.57, 2.6.1.9). Catalysed by aspartate aminotransferase: G655_21000; histidinol-phosphate aminotransferase: G655_09020, G655_12365, G655_22865; aromatic-amino-acid transaminase: G655_09100.

Tyrosine biosynthesis, chorismate => arogenate => tyrosine (module M00040, complete in this genome)
1) Chorismate <=> Prephenate. Reaction R01715 (G655_27295, G655_09015), as in step 1 of module M00024.
2) Prephenate => L-Arogenate. Oxaloacetate + L-Arogenate <=> L-Aspartate + Prephenate (R01731, EC 2.6.1.57). Catalysed by aromatic-amino-acid transaminase: G655_09100.
3) L-Arogenate => L-Tyrosine. L-Arogenate + NAD+ <=> L-Tyrosine + CO2 + NADH + H+ (R00732, EC 1.3.1.43). Catalysed by cyclohexadieny/prephenate dehydrogenase / 3-phosphoshikimate 1-carboxyvinyltransferase: G655_09025.

Tyrosine biosynthesis, chorismate => HPP => tyrosine (module M00025, partly present)
1) Chorismate <=> Prephenate. Reaction R01715 (G655_27295, G655_09015), as in step 1 of module M00024.
2) Prephenate <=> 3-(4-Hydroxyphenyl)pyruvate. Prephenate + NAD+ <=> 3-(4-Hydroxyphenyl)pyruvate + CO2 + NADH + H+ (R01728, EC 1.3.1.12). Catalysed by cyclohexadieny/prephenate dehydrogenase / 3-phosphoshikimate 1-carboxyvinyltransferase: G655_09025.
3) 3-(4-Hydroxyphenyl)pyruvate <=> L-Tyrosine. L-Tyrosine + 2-Oxoglutarate <=> 3-(4-Hydroxyphenyl)pyruvate + L-Glutamate (R00734, EC 2.6.1.1, 2.6.1.57, 2.6.1.9). Catalysed by aspartate aminotransferase: G655_21000; histidinol-phosphate aminotransferase: G655_09020, G655_12365, G655_22865; aromatic-amino-acid transaminase: G655_09100.

Further reactions
* L-Arogenate => L-Phenylalanine. L-Arogenate <=> L-Phenylalanine + H2O + CO2 (R00691, EC 4.2.1.51, 4.2.1.91). Catalysed by cyclohexadienyl dehydratase: G655_07340; chorismate mutase / prephenate dehydratase: G655_09015.
* 3-Dehydroshikimate => 3,4-Dihydroxybenzoate. 3-Dehydroshikimate <=> 3,4-Dihydroxybenzoate + H2O (R01627, EC 4.2.1.118). Catalysed by 3-dehydroshikimate dehydratase: G655_01200.
* Shikimate <=> 3-Dehydroshikimate. Shikimate + NAD+ <=> 3-Dehydroshikimate + NADH + H+ (R06847, EC 1.1.1.24). Catalysed by quinate/shikimate dehydrogenase (NAD+): G655_01210.
* Indoleglycerol phosphate <=> Indole. Indoleglycerol phosphate <=> Indole + D-Glyceraldehyde 3-phosphate (R02340, EC 4.2.1.20). Catalysed by tryptophan synthase alpha chain: trpA; tryptophan synthase beta chain: G655_00185.
* Indole => L-Tryptophan. L-Serine + Indole <=> L-Tryptophan + H2O (R00674, EC 4.2.1.20). Catalysed by tryptophan synthase alpha chain: trpA; tryptophan synthase beta chain: G655_00185.
* L-Phenylalanine => L-Tyrosine. Tetrahydrobiopterin + L-Phenylalanine + Oxygen <=> Dihydrobiopterin + L-Tyrosine + H2O (R01795, EC 1.14.16.1). Catalysed by phenylalanine-4-hydroxylase: phhA (G655_20990).
* Quinate <=> 3-Dehydroquinate. Quinate + NAD+ <=> 3-Dehydroquinate + NADH + H+ (R01872, EC 1.1.1.24). Catalysed by quinate/shikimate dehydrogenase (NAD+): G655_01210.

Modules complete in this genome
* Shikimate pathway, phosphoenolpyruvate + erythrose-4P => chorismate (M00022)
* Tryptophan biosynthesis, chorismate => tryptophan (M00023)
* Phenylalanine biosynthesis, chorismate => phenylpyruvate => phenylalanine (M00024)
* Tyrosine biosynthesis, chorismate => arogenate => tyrosine (M00040)
